Ubiquinone and other terpenoid-quinone biosynthesis in Levilactobacillus brevis
Subsystem of Lactobacillus brevis strain BSO 310 (Tjmoutinho/Lactobacillus), a genome-scale metabolic model of Levilactobacillus brevis. It holds 9 reactions and 4 genes.
The model file names no subsystems; reactions are grouped by the subsystem or pathway that their identifiers have in BiGG, VMH, KEGG or MetaCyc, so a group may be only a fragment of its pathway.

1. L-Tyrosine:2-oxoglutarate aminotransferase, EC 2.6.1.1, 2.6.1.5, 2.6.1.57
   2-Oxoglutarate + L-Tyrosine ⇌ L-Glutamate + p-hydroxyphenylpyruvate  (cytosol)
   Genes: 1580__SBML_DOTZSBML_DOT__peg_._1793 or 1580__SBML_DOTZSBML_DOT__peg_._2024

2. O-Succinylbenzoate:CoA ligase (AMP-forming), EC 6.2.1.26
   ATP + CoA + Succinylbenzoate → PPi + AMP + H+ + Succinylbenzoyl-CoA  (cytosol)
   Genes: 1580__SBML_DOTZSBML_DOT__peg_._1367

3. 4-(2-carboxyphenyl)-4-oxobutanoyl-CoA dehydratase (cyclizing), EC 4.1.3.36
   H+ + Succinylbenzoyl-CoA → H2O + 1,4-Dihydroxy-2-naphthoyl-CoA  (cytosol)
   Genes: 1580__SBML_DOTZSBML_DOT__peg_._1366

4. all-trans-octaprenyl-diphosphate:4-hydroxybenzoate 3-octaprenyltransferase, EC 2.5.1.-, 2.5.1.39
   4-Hydroxybenzoate + Farnesylfarnesylgeraniol → PPi + H+ + 3-Octaprenyl-4-hydroxybenzoate  (cytosol)

5. 3-octaprenyl-4-hydroxybenzoate carboxy-lyase, EC 4.1.1.-
   H+ + 3-Octaprenyl-4-hydroxybenzoate → CO2 + 2-Octaprenylphenol  (cytosol)

6. rxn03397_c, EC 2.1.1.201
   S-Adenosyl-L-methionine + 2-Octaprenyl-6-methoxy-1,4-benzoquinone → S-Adenosyl-homocysteine + H+ + 2-Octaprenyl-3-methyl-6-methoxy-1,4-benzoquinone  (cytosol)

7. 2-Octaprenyl-3-methyl-6-methoxy-1,4-benzoquinone ,NADPH2:oxygen oxidoreductase, EC 1.14.13.-
   NADPH + O2 + H+ + 2-Octaprenyl-3-methyl-6-methoxy-1,4-benzoquinone → H2O + NADP + 2-Octaprenyl-3-methyl-5-hydroxy-6-methoxy-1,4-benzoquinone  (cytosol)

8. 3-demethylubiquinone-9 3-o-methyltransferase, EC 2.1.1.64
   S-Adenosyl-L-methionine + 2-Octaprenyl-3-methyl-5-hydroxy-6-methoxy-1,4-benzoquinone → S-Adenosyl-homocysteine + H+ + Ubiquinone-8  (cytosol)

9. S-adenosyl-L-methionine:3-(all-trans-octaprenyl)benzene-1,2-diol 2-O-methyltransferase, EC 2.1.1.222
   S-Adenosyl-L-methionine + 2-Octaprenyl-6-hydroxyphenol → S-Adenosyl-homocysteine + H+ + 2-Octaprenyl-6-methoxyphenol  (cytosol)

Genes: 1580__SBML_DOTZSBML_DOT__peg_._1793, 1580__SBML_DOTZSBML_DOT__peg_._2024, 1580__SBML_DOTZSBML_DOT__peg_._1366, 1580__SBML_DOTZSBML_DOT__peg_._1367